Gut microbiome atlas model msp_0389, a genome-scale metabolic model of Faecalibacterium prausnitzii 4 (metagenomic species pangenome msp_0389): subsystems with one or two reactions
The model file names no subsystems; reactions are grouped by the subsystem or pathway that their identifiers have in BiGG, VMH, KEGG or MetaCyc, so a group may be only a fragment of its pathway.

(aminomethyl)phosphonate degradation
1. Pyrophosphate phosphohydrolase, EC 3.6.1.1
   H2O + PPi => 2 Phosphate + 2 H+  (cytosol)

Taurine and hypotaurine metabolism
1. Acetyl-CoA:orthophosphate acetyltransferase, EC 2.3.1.8
   Phosphate + Acetyl-CoA + H+ <=> CoA + Acetylphosphate  (cytosol)
2. ATP:acetate phosphotransferase, EC 2.7.2.1, 2.7.2.15
   ADP + Acetylphosphate => ATP + Acetate + H+  (cytosol)

superoxide radicals degradation
1. Superoxide:superoxide oxidoreductase, EC 1.15.1.1
   2 O2- => O2 + H2O2  (cytosol)

glucose and glucose-1-phosphate degradation
1. D-Glucose-1-phosphate phosphohydrolase, EC 3.1.3.10
   H2O + Glucose-1-phosphate => Phosphate + D-Glucose + H+  (cytosol)

D-Alanine metabolism
1. L-Alanine racemase, EC 5.1.1.1
   L-Alanine <=> D-Alanine  (cytosol)
2. D-AlanineD-Alanine ligase (ADP-forming), EC 6.3.2.4
   ATP + 2 D-Alanine => ADP + Phosphate + H+ + Ala-Ala  (cytosol)

Synthesis and degradation of ketone bodies
1. (S)-3-Hydroxy-3-methylglutaryl-CoA acetoacetate-lyase, EC 4.1.3.4
   HMG-CoA <=> Acetyl-CoA + Acetoacetate  (cytosol)
2. Succinyl-CoA:3-oxo-acid CoA-transferase, EC 2.8.3.5
   Succinyl-CoA + Acetoacetate <=> Succinate + Acetoacetyl-CoA  (cytosol)

Sulfur metabolism
1. 3'-Phospho-5'-adenylyl sulfate 3'(2')-phosphohydrolase, EC 3.1.3.7
   H2O + 3-phosphoadenylylsulfate => Phosphate + H+ + APS  (cytosol)
2. Sulfur:oxygen oxidoreductase, EC 1.13.11.18
   H2O + O2 + S => H+ + Sulfite  (cytosol)

S-methyl-5-thio-alpha-D-ribose 1-phosphate degradation II
1. O-Acetyl-L-homoserine acetate-lyase (adding methanethiol), EC 2.5.1.49, 4.2.99.10
   MTTL + O-Acetyl-L-homoserine => Acetate + L-Methionine + H+  (cytosol)

Ubiquinone and other terpenoid-quinone biosynthesis
1. L-Tyrosine:2-oxoglutarate aminotransferase, EC 2.6.1.1, 2.6.1.1, 2.6.1.9, 2.6.1.5, 2.6.1.57, 2.6.1.9
   2-Oxoglutarate + L-Tyrosine <=> L-Glutamate + p-hydroxyphenylpyruvate  (cytosol)
2. rxn05024, EC 4.1.3.36
   H+ + Succinylbenzoyl-CoA => H2O + 1,4-Dihydroxy-2-naphthoyl-CoA  (cytosol)

beta-Alanine metabolism
1. beta-Aminopropion aldehyde:NAD+ oxidoreductase, EC 1.2.1.3
   H2O + NAD + 3-Aminopropanal => NADH + 2 H+ + beta-Alanine  (cytosol)

Carbon fixation in photosynthetic organisms
1. D-Fructose 6-phosphate:D-glyceraldehyde-3-phosphate glycolaldehyde, EC 2.2.1.1
   D-fructose-6-phosphate + Glyceraldehyde3-phosphate <=> D-Xylulose5-phosphate + D-Erythrose4-phosphate  (cytosol)
2. Sedoheptulose 1,7-bisphosphate D-glyceraldehyde-3-phosphate-lyase, EC 4.1.2.13
   Sedoheptulose 1,7-bisphosphate <=> Glycerone-phosphate + D-Erythrose4-phosphate  (cytosol)

Tyrosine metabolism
1. 3-Fumarylpyruvate acylhydrolase, EC 3.7.1.5
   H2O + 3-Fumarylpyruvate => Pyruvate + H+ + Fumarate  (cytosol)
2. 3,4-Dihydroxyphenylethyleneglycol:NAD+ oxidoreductase, EC 1.1.1.1
   NADH + H+ + 3,4-Dihydroxymandelaldehyde => NAD + 3,4-Dihydroxyphenylethyleneglycol  (cytosol)

Fatty acid elongation
1. Acetyl-CoA:acetyl-CoA C-acetyltransferase, EC 2.3.1.9, 2.3.1.16
   CoA + 3-Oxohexanoyl-CoA => Acetyl-CoA + Butyryl-CoA  (cytosol)

Inositol phosphate metabolism
1. myo-Inositol 1-phosphate phosphahydrolase, EC 3.1.3.25
   H2O + Inositol 1-phosphate => Phosphate + H+ + L-Inositol  (cytosol)
2. myo-Inositol 4-phosphate phosphahydrolase, EC 3.1.3.25
   H2O + Inositol 4-phosphate => Phosphate + H+ + L-Inositol  (cytosol)

L-idonate degradation
1. D-Gluconate:NAD+ 5-oxidoreductase, EC 1.1.1.69
   NADH + H+ + 5-Dehydrogluconate => NAD + GLCN  (cytosol)
2. D-Gluconate:NADP+ 5-oxidoreductase, EC 1.1.1.69
   NADPH + H+ + 5-Dehydrogluconate => NADP + GLCN  (cytosol)

sedoheptulose bisphosphate bypass
1. ATP:Sedoheptulose 7-phosphate 1-phosphotransferase, EC 2.7.1.11
   ATP + Sedoheptulose7-phosphate => ADP + Sedoheptulose 1,7-bisphosphate  (cytosol)

Benzoate degradation
1. (S)-3-Hydroxybutanoyl-CoA:NADP+ oxidoreductase, EC 1.1.1.157
   NADPH + H+ + Acetoacetyl-CoA => NADP + (S)-3-Hydroxybutyryl-CoA  (cytosol)

L-lysine biosynthesis I
1. L-Aspartate-4-semialdehyde hydro-lyase (adding pyruvate and, EC 4.2.1.52
   Pyruvate + L-Aspartate4-semialdehyde => 2 H2O + H+ + Dihydrodipicolinate  (cytosol)

C5-Branched dibasic acid metabolism
1. Succinyl-CoA:citramalate CoA-transferase, EC 2.8.3.7
   Succinyl-CoA + Itaconate <=> Succinate + Itaconyl-CoA  (cytosol)

Monoterpenoid biosynthesis
1. (+)-neomenthol:NADP+ oxidoreductase, EC 1.1.1.208
   NADPH + H+ + l-Menthone => NADP + (+)-Neomenthol  (cytosol)

Arachidonic acid metabolism
1. (5Z,13E)-(15S)-9alpha,11alpha,15-trihydroxyprosta-5,13-, EC 1.1.1.184, 1.1.1.189
   NADP + PGF2a <=> NADPH + H+ + Dinoprostone  (cytosol)

Phosphonate and phosphinate metabolism
1. CTP:choline-phosphate cytidylyltransferase, EC 2.7.7.15
   CTP + H+ + 2-Trimethylaminoethylphosphonate <=> PPi + CMP-2-trimethylaminoethylphosphonate  (cytosol)
2. acetyl-CoA:demethylphosphinothricin N-acetyltransferase, EC 2.3.1.-, 2.3.1.183
   Acetyl-CoA + Demethylphosphinothricin <=> CoA + N-Adpt  (cytosol)

methylglyoxal degradation VI
1. (R)-Propane-1,2-diol:NAD+ oxidoreductase, EC 1.1.1.77
   NADH + H+ + D-Lactaldehyde => NAD + (R)-1,2-Propanediol  (cytosol)

superpathway of seleno-compound metabolism
1. O3-Acetyl-L-serine acetate-lyase (adding hydrogen sulfide), EC 2.5.1.47
   O-Acetyl-L-serine + Selenide <=> Acetate + H+ + Selenocysteine  (cytosol)

D-Arginine and D-ornithine metabolism
1. D-threo-2,4-diaminopentanoate:NADP+ oxidoreductase(phosphorylating), EC 1.2.1.12, 1.4.1.12
   H2O + NADP + 2,4-Diaminopentanoate <=> NADPH + NH3 + H+ + 2-Amino-4-oxopentanoate  (cytosol)

di-homo-gamma-linolenate metabolites biosynthesis
1. (13E)-(15S)-11alpha,15-dihydroxy-9-oxoprost-13-enoate:NADP+, EC 1.1.1.197
   NADPH + H+ + (13E)-11alpha-Hydroxy-9,15-dioxoprost-13-enoate => NADP + Alprostadil  (cytosol)

Lipopolysaccharide biosynthesis
1. UDP-2,3-bis(3-hydroxytetradecanoyl)-beta-D-glucosamine:2,3-bis-(3-, EC 2.4.1.182
   UDP-2,3-bis(3-hydroxytetradecanoyl)glucosamine + Lipid X <=> UDP + Lipid A disaccharide  (cytosol)
2. ATP:2,3,2',3'-tetrakis(3-hydroxytetradecanoyl)-D-glucosaminyl-beta-, EC 2.7.1.130
   ATP + Lipid A disaccharide => ADP + Lipid IV(A)  (cytosol)

lactose degradation II
1. 3-Ketolactose galactohydrolase, EC 3.2.1.23
   H2O + 3-Ketolactose => beta-D-Glucose + 3-Keto-beta-D-galactose  (cytosol)

Phenylpropanoid biosynthesis
1. beta-D-Glucosyl-2-coumarinate glucohydrolase, EC 3.2.1.21
   H2O + beta-D-Glucosyl-2-coumarinate => D-Glucose + 2-Coumarinate  (cytosol)

Caprolactam degradation
1. 6-Hydroxyhexanoate:NADP+ oxidoreductase, EC 1.1.1.2
   NADPH + H+ + 6-Oxohexanoate => NADP + 6-Hydroxyhexanoate  (cytosol)

Chlorocyclohexane and chlorobenzene degradation
1. Chloroacetic acid halidohydrolase, EC 3.8.1.2, 3.8.1.3
   H2O + Chloroacetic acid <=> H+ + Cl- + Glycolate  (cytosol)

Polyketide sugar unit biosynthesis
1. rxn03807, EC 4.2.1.-, 4.2.1.159
   dTDP-4-oxo-6-deoxy-D-glucose => H2O + dTDP-3,4-dioxo-2,6-dideoxy-D-glucose  (cytosol)
2. rxn04290, EC 4.2.1.-
   dTDP-4-oxo-6-deoxy-D-glucose => H2O + H+ + dTDP 1-ester with (6R)-5,6-dihydro-4-hydroxy-6-methyl-5-oxo-2H-pyran  (cytosol)

acetyl-CoA fermentation to butanoate II
1. (S)-3-Hydroxybutanoyl-CoA:NADP+ oxidoreductase, EC 1.1.1.157
   NADPH + H+ + Acetoacetyl-CoA => NADP + 3-Hydroxybutanoyl-CoA  (cytosol)

Limonene and pinene degradation
1. Aldehyde:NAD+ oxidoreductase, EC 1.2.1.3
   H2O + NAD + Perillaldehyde => NADH + 2 H+ + Perillic acid  (cytosol)

Biosynthesis of ansamycins
1. sedoheptulose-7-phosphate:D-glyceraldehyde-3-phosphate, EC 2.2.1.1
   ribose-5-phosphate + Aminofructose 6-phosphate => Sedoheptulose7-phosphate + Iminoerythrose 4-phosphate  (cytosol)

Biosynthesis of vancomycin group antibiotics
1. rxn04482
   FMN + (S)-4-Hydroxymandelate => FMNH2 + 4-Hydroxybenzoylformate  (cytosol)

Naphthalene degradation
1. alcohol:NAD+ oxidoreductase, EC 1.1.1.1
   NADH + H+ + 1-Naphthaldehyde => NAD + 1-Naphthalenemethanol  (cytosol)
2. alcohol:NAD+ oxidoreductase, EC 1.1.1.1
   NADH + H+ + 2-Naphthaldehyde => NAD + (2-Naphthyl)methanol  (cytosol)

long-chain fatty acid activation
1. fatty-acid--CoA ligase (tetradecanoate), EC 6.2.1.3
   ATP + CoA + H+ + Myristic acid => PPi + AMP + Myristoyl-CoA  (cytosol)

N-Glycan biosynthesis
1. GDPmannose:dolichyl-phosphate O-beta-D-mannosyltransferase, EC 2.4.1.83
   GDP-mannose + Dolichyl phosphate <=> GDP + Dolichyl phosphate D-mannose  (cytosol)

S-adenosyl-L-methionine cycle I
1. S-(5-deoxy-D-ribos-5-yl)-L-homocysteine homocysteine-lyase, EC 4.4.1.21
   S-Ribosylhomocysteine => Homocysteine + 4-5-dihydroxy-2-3-pentanedione  (cytosol)

Ether lipid metabolism
1. Acetyl-CoA:1-alkyl-sn-glycero-3-phosphate 2-O-acetyltransferase, EC 2.3.1.51
   Acyl-CoA + 1-Alkyl-sn-glycero-3-phosphate => CoA + 2-Acyl-1-alkyl-sn-glycero-3-phosphate  (cytosol)

Glycosphingolipid biosynthesis - ganglio series
1. N-Acetyl-D-galactosaminyl-(N-acetylneuraminyl)-D-galactosyl-D-, EC 3.2.1.52
   H2O + GM2 => N-Acetyl-D-chondrosamine + GM3  (cytosol)

Penicillin and cephalosporin biosynthesis
1. Penicillin hydrolase, EC 3.5.2.6
   H2O + Penam => H+ + Penicilloic acid  (cytosol)

UREA CYCLE
1. rxn07456, EC 6.3.5.5
   2 ATP + NH3 + H2CO3 => 2 ADP + Phosphate + H+ + Carbamoylphosphate  (cytosol)

vancomycin resistance I
1. D-Ala-D-Ala dipeptidase, EC 3.4.13.22, 3.4.17.14
   H2O + Ala-Ala <=> 2 D-Alanine  (cytosol)

Biosynthesis of unsaturated fatty acids
1. rxn07573, EC 1.1.1.-
   NADPH + H+ + 3-Oxostearoyl-CoA => NADP + 3-Hydroxystearoyl-CoA  (cytosol)

Styrene degradation
1. phenylacetonitrile aminohydrolase, EC 3.5.5.1
   NH3 + PACT => 2 H2O + H+ + Benzyl cyanide  (cytosol)

superpathway of fatty acid biosynthesis II (plant)
1. enoyl-[acyl-carrier-protein] reductase (NADH) (n-C16:0), EC 1.3.1.9
   NADH + H+ + (2E)-Hexadecenoyl-[acp] => NAD + Palmitoyl-ACP  (cytosol)

superpathway of branched chain amino acid biosynthesis
1. ketol-acid reductoisomerase (2-Acetolactate), EC 1.1.1.86
   NADPH + H+ + 2-Aceto-2-hydroxybutanoate => NADP + 2,3-Dihydroxy-3-methylvalerate  (cytosol)

superpathway of phospholipid biosynthesis I (bacteria)
1. stearoyl-glycerol-3-phosphate O-acyltransferase, EC 2.3.1.15
   Glycerol-3-phosphate + strcoa => CoA + 1-octadecanoyl-sn-glycerol 3-phosphate  (cytosol)

Flavone and flavonol biosynthesis
1. beta-D-glucuronoside glucuronosohydrolase, EC 3.2.1.31
   H2O + Luteolin 7-O-[beta-D-glucuronosyl-(1->2)-beta-D-glucuronide]-4'-O-beta-D- glucuronide => Glucuronate + Luteolin 7-O-beta-D-diglucuronide  (cytosol)

Drug metabolism - cytochrome P450
1. aldophosphamide:glutathione R-transferase, EC 2.5.1.18
   GSH + Aldophosphamide <=> H2O + 4-Glutathionyl cyclophosphamide  (cytosol)

Retinol metabolism
1. retinol: NADP+ oxidoreductase, EC 1.1.1.-, 1.1.1.300
   NADPH + H+ + Retinal => NADP + Retinol  (cytosol)

Fluorobenzoate degradation
1. Glutathione S-transferase, EC 2.5.1.18
   GSH + R-CN <=> H+ + HCN + R-S-Glutathione  (cytosol)

sulfide oxidation III (persulfide dioxygenase)
1. S-sulfanylglutathione:oxygen oxidoreductase, EC 1.13.11.18
   H2O + O2 + S-Sulfanylglutathione => GSH + Sulfite  (cytosol)

ketogluconate metabolism
1. 2-dehydro-L-idonate:NADP+ 5-oxidoreductase, EC 1.1.1.274
   NADP + L-Sorbosonate <=> NADPH + H+ + 2,5-diketo-D-gluconate  (cytosol)

ATP biosynthesis
1. ATP synthase (four protons for one ATP) (periplasm), EC 3.6.3.14, 7.1.2.2
   ADP [cytosol] + Phosphate [cytosol] + 4 H+ [extracellularC] => H2O [cytosol] + ATP [cytosol] + 3 H+ [cytosol]

L-leucine degradation I
1. 4-Methyl-2-oxopentanoate:NAD+ oxidoreductase, EC 1.2.1.25
   ADP + Phosphate + Isovaleryl-CoA => ATP + CoA + Isovaleric acid  (cytosol)